Pathway: Inositol phosphate metabolism - Streptococcus equi subsp. zooepidemicus CY
KEGG pathway sequ00562
Organism: Streptococcus equi subsp. zooepidemicus CY (Prokaryotes > Bacteria > Bacilli > Streptococcus)
Genes are placed on KEGG's reference pathway by orthology. The organism may not use every step.
Class: Metabolism > Carbohydrate metabolism

[Reactions]
* 1D-myo-Inositol 3-phosphate => myo-Inositol. 1D-myo-Inositol 3-phosphate + H2O <=> myo-Inositol + Orthophosphate (R01187, EC 3.1.3.25). Catalysed by myo-inositol-1(or 4)-monophosphatase: Q426_04615.
* Inositol 1-phosphate => myo-Inositol. Inositol 1-phosphate + H2O <=> myo-Inositol + Orthophosphate (R01185, EC 3.1.3.25). Catalysed by myo-inositol-1(or 4)-monophosphatase: Q426_04615.
* Glycerone phosphate => D-Glyceraldehyde 3-phosphate. D-Glyceraldehyde 3-phosphate <=> Glycerone phosphate (R01015, EC 5.3.1.1). Catalysed by triosephosphate isomerase (TIM): Q426_02520.
* myo-Inositol 4-phosphate => myo-Inositol. myo-Inositol 4-phosphate + H2O <=> myo-Inositol + Orthophosphate (R01186, EC 3.1.3.25). Catalysed by myo-inositol-1(or 4)-monophosphatase: Q426_04615.
* scyllo-Inositol <=> 2,4,6/3,5-Pentahydroxycyclohexanone. scyllo-Inositol + NADP+ <=> 2,4,6/3,5-Pentahydroxycyclohexanone + NADPH + H+ (R09954, EC 1.1.1.-). Catalysed by scyllo-inositol 2-dehydrogenase (NADP+): Q426_01440.
